One subsystem of 1055527.3 (emmamglass/PATHGENN), a genome-scale metabolic model of Helicobacter pylori ELS37: 17 reactions and 22 genes.
The model file names no subsystems; reactions are grouped by the subsystem or pathway that their identifiers have in BiGG, VMH, KEGG or MetaCyc, so a group may be only a fragment of its pathway.
Gene identifiers with a prefix, such as mbq:K668_01660, appear to be sequence matches in KEGG and can belong to other species.

1. ALCOHOL-DEHYDROG-RXN, EC 1.1.1.1, 1.1.1.71
   Ethanol + NAD <-> Acetaldehyde + NADH + H+  (cytosol)
   Genes: mbq:K668_01660 or hya:HY04AAS1_1631

2. 1,6-Diphosphofructose aldolase, EC 4.1.2.13
   1,6-di-O-phosphonato-beta-D-fructofuranose <-> Glycerone-phosphate + Glyceraldehyde3-phosphate  (cytosol)
   Genes: hpc:HPPC_00890

3. Triosephosphate Isomerase, EC 5.3.1.1
   Glyceraldehyde3-phosphate <-> Glycerone-phosphate  (cytosol)
   Genes: hpe:HPELS_05815

4. 3-phosphoglyceraldehyde dehydrogenase, EC 1.2.1.12, 1.2.1.59
   NAD + Phosphate + Glyceraldehyde3-phosphate <-> 1,3-Bisphospho-D-glycerate + NADH + H+  (cytosol)
   Genes: hpe:HPELS_06985 or hpe:HPELS_01900

5. 3-PGK, EC 2.7.2.3
   ATP + 3-Phosphoglycerate <-> ADP + 1,3-Bisphospho-D-glycerate  (cytosol)
   Genes: hpe:HPELS_06980

6. D-fructose 1,6-diphosphatase, EC 3.1.3.11
   H2O + 1,6-di-O-phosphonato-beta-D-fructofuranose <-> Phosphate + 6-O-phosphonato-beta-D-fructofuranose  (cytosol)
   Genes: hpe:HPELS_07990

7. RXN-6182, EC 5.3.1.9
   6-O-phosphonato-alpha-D-glucopyranose <-> 6-O-phosphonato-beta-D-fructofuranose  (cytosol)
   Genes: hpe:HPELS_06045

8. Acetyl-Coa Synthetase, EC 6.2.1.1
   ATP + CoA + Acetate -> PPi + AMP + Acetyl-CoA + H+  (cytosol)
   Genes: hpe:HPELS_04740 or lok:Loa_02491

9. pyruvate synthase, EC 1.2.7.-, 1.2.7.1
   CoA + Pyruvate + 2 Oxidizedferredoxin <-> CO2 + Acetyl-CoA + H+ + 2 Reducedferredoxin  (cytosol)
   Genes: hpy:HP1109 or hpy:HP1108 or hpe:HPELS_01115 or hpy:HP0590 or hpe:HPELS_01120 or hpe:HPELS_03620

10. Phosphoglucomutase, EC 5.4.2.2, 5.4.2.5
   Glucose-1-phosphate <-> D-glucose-6-phosphate  (cytosol)
   Genes: hpe:HPELS_06625 or stur:STURON_00823

11. Glucose-6-Phosphate Isomerase, EC 5.1.3.15, 5.3.1.9
   D-glucose-6-phosphate <-> beta-D-Glucose 6-phosphate  (cytosol)
   Genes: hpe:HPELS_06045

12. Glucose-6-Phosphate Isomerase, EC 5.3.1.9
   beta-D-Glucose 6-phosphate <-> D-fructose-6-phosphate  (cytosol)
   Genes: hpe:HPELS_06045

13. Glucokinase, EC 2.7.1.1, 2.7.1.2
   beta-D-Glucose + ATP <-> ADP + H+ + beta-D-Glucose 6-phosphate  (cytosol)
   Genes: hpe:HPELS_01165

14. 2-Phospho-D-glycerate 2,3-phosphomutase, EC 5.4.2.1, 5.4.2.11, 5.4.2.12
   3-Phosphoglycerate <-> 2-Phospho-D-glycerate  (cytosol)
   Genes: hpe:HPELS_01630

15. 14-3-2-protein, EC 4.2.1.11
   2-Phospho-D-glycerate <-> H2O + Phosphoenolpyruvate  (cytosol)
   Genes: hpe:HPELS_00785

16. Gtp:Oxaloacetate Carboxy-Lyase (Adding Gtp;Phosphoenolpyruvate-Forming), EC 4.1.1.32
   Oxaloacetate + GTP <-> CO2 + GDP + Phosphoenolpyruvate  (cytosol)

17. ATP:alpha-D-glucose 6-phosphotransferase, EC 2.7.1.1, 2.7.1.2
   ALPHA-D-GLUCOSE + ATP <-> ADP + H+ + 6-O-phosphonato-alpha-D-glucopyranose  (cytosol)
   Genes: hpe:HPELS_01165

Genes: hpe:HPELS_05815, mbq:K668_01660, hya:HY04AAS1_1631, hpe:HPELS_00785, hpc:HPPC_00890, hpe:HPELS_07990, hpe:HPELS_04740, lok:Loa_02491, hpe:HPELS_06625, stur:STURON_00823, hpe:HPELS_06985, hpe:HPELS_01900, hpy:HP1109, hpy:HP1108, hpe:HPELS_01115, hpy:HP0590, hpe:HPELS_01120, hpe:HPELS_03620, hpe:HPELS_06045, hpe:HPELS_01630, hpe:HPELS_06980, hpe:HPELS_01165

Subsystem: Glycolysis / Gluconeogenesis